# Ribosome - Sedimentibacter sp. MB35-C1
KEGG pathway sedm03010
Organism: Sedimentibacter sp. MB35-C1 (Prokaryotes > Bacteria > other Bacillota > Sedimentibacter)
Projected from a reference pathway through KEGG orthologs, so not all of it need apply to this organism.
Only part of this genome's gene assignments is listed here.
Class: Genetic Information Processing > Translation

Genes:
  rplA (RBQ61_13710): large subunit ribosomal protein L1 [K02863]
  rplJ (RBQ61_13705): large subunit ribosomal protein L10 [K02864]
  rplK (RBQ61_13715): large subunit ribosomal protein L11 [K02867]
  rplN (RBQ61_13600): large subunit ribosomal protein L14 [K02874]
  rplO (RBQ61_13555): large subunit ribosomal protein L15 [K02876]
  rplP (RBQ61_13615): large subunit ribosomal protein L16 [K02878]
  rplQ (RBQ61_13500): large subunit ribosomal protein L17 [K02879]
  rplR (RBQ61_13570): large subunit ribosomal protein L18 [K02881]
  rplT (RBQ61_14355): large subunit ribosomal protein L20 [K02887]
  rplU (RBQ61_13385): large subunit ribosomal protein L21 [K02888]
  rplV (RBQ61_13625): large subunit ribosomal protein L22 [K02890]
  rplW (RBQ61_13640): large subunit ribosomal protein L23 [K02892]
  rplX (RBQ61_13595): large subunit ribosomal protein L24 [K02895]
  RBQ61_10925: 50S ribosomal protein L25 [K02897]
  rpmA (RBQ61_13375): large subunit ribosomal protein L27 [K02899]
  rpmB (RBQ61_10655): large subunit ribosomal protein L28 [K02902]
  rpmC (RBQ61_13610): large subunit ribosomal protein L29 [K02904]
  rplC (RBQ61_13650): large subunit ribosomal protein L3 [K02906]
  rpmD (RBQ61_13560): large subunit ribosomal protein L30 [K02907]
  rpmE (RBQ61_04780): large subunit ribosomal protein L31 [K02909]
  rpmF (RBQ61_11775): large subunit ribosomal protein L32 [K02911]
  rpmG (RBQ61_13730): large subunit ribosomal protein L33 [K02913]
  rpmH (RBQ61_03430): large subunit ribosomal protein L34 [K02914]
  rpmI (RBQ61_14360): large subunit ribosomal protein L35 [K02916]
  rpmJ (RBQ61_13525): large subunit ribosomal protein L36 [K02919]
  rplE (RBQ61_13590): large subunit ribosomal protein L5 [K02931]
  rplL (RBQ61_13700): large subunit ribosomal protein L7/L12 [K02935]
  rplI (RBQ61_01500): large subunit ribosomal protein L9 [K02939]
  RBQ61_11300: bifunctional 4-hydroxy-3-methylbut-2-enyl diphosphate reductase/30S ribosomal protein S1 [K02945]
  rpsK (RBQ61_13515): small subunit ribosomal protein S11 [K02948]
  rpsL (RBQ61_13680): small subunit ribosomal protein S12 [K02950]
  rpsM (RBQ61_13520): small subunit ribosomal protein S13 [K02952]
  rpsO (RBQ61_10985): small subunit ribosomal protein S15 [K02956]
  rpsP (RBQ61_11730): small subunit ribosomal protein S16 [K02959]
  rpsQ (RBQ61_13605): small subunit ribosomal protein S17 [K02961]
  rpsR (RBQ61_02450): small subunit ribosomal protein S18 [K02963]
  rpsS (RBQ61_13630): small subunit ribosomal protein S19 [K02965]
  rpsB (RBQ61_10880): small subunit ribosomal protein S2 [K02967]
  rpsU (RBQ61_11655): small subunit ribosomal protein S21 [K02970]
  rpsC (RBQ61_13620): small subunit ribosomal protein S3 [K02982]
  rpsD (RBQ61_13510): small subunit ribosomal protein S4 [K02986]
  rpsE (RBQ61_13565): small subunit ribosomal protein S5 [K02988]
  rpsF (RBQ61_02460): small subunit ribosomal protein S6 [K02990]
  rpsG (RBQ61_13675): small subunit ribosomal protein S7 [K02992]
  rpsH (RBQ61_13580): small subunit ribosomal protein S8 [K02994]
  rpsI (RBQ61_13450): small subunit ribosomal protein S9 [K02996]
